One subsystem of GCF_964252155.1 (pascalaldo/bigg_models_data), a genome-scale metabolic model of an organism or community that the file does not name: 18 reactions and 21 genes.
The model file names no subsystems; reactions are grouped by the subsystem or pathway that their identifiers have in BiGG, VMH, KEGG or MetaCyc, so a group may be only a fragment of its pathway.

1. D-alanine-D-alanine ligase (reversible), EC 6.3.2.4
   2 D-Alanine + ATP ⇌ ADP + D-Alanyl-D-alanine + H+ + Phosphate  (cytosol)
   Genes: CLOINNGCF_964252155_14805 or CLOINNGCF_964252155_18820
   Rhea 11224, 11225; KEGG R01150; MetaNetX MNXR95678

2. UDP-N-acetylmuramoyl-L-alanyl-D-glutamyl-meso-2,6-diaminopimeloyl-D-alanyl-D-alanine synthetase, EC 6.3.2.10
   D-Alanyl-D-alanine + ATP + UDP-N-acetylmuramoyl-L-alanyl-D-gamma-glutamyl-meso-2,6-diaminopimelate → ADP + H+ + Phosphate + UDP-N-acetylmuramoyl-L-alanyl-D-glutamyl-meso-2,6-diaminopimeloyl-D-alanyl-D-alanine  (cytosol)
   Genes: CLOINNGCF_964252155_11070 or CLOINNGCF_964252155_14800
   MetaNetX MNXR105094

3. Phospho-N-acetylmuramoyl-pentapeptide-transferase (meso-2,6-diaminopimelate), EC 2.7.8.13
   Undecaprenyl phosphate + UDP-N-acetylmuramoyl-L-alanyl-D-glutamyl-meso-2,6-diaminopimeloyl-D-alanyl-D-alanine → Undecaprenyl-diphospho-N-acetylmuramoyl-L-alanyl-D-glutamyl-meso-2,6-diaminopimeloyl-D-alanyl-D-alanine + UMP  (cytosol)
   Genes: CLOINNGCF_964252155_19350
   MetaNetX MNXR102373

4. UDP-N-acetylglucosamine-N-acetylmuramyl-(pentapeptide)pyrophosphoryl-undecaprenol N-acetylglucosamine transferase, EC 2.4.1.227
   UDP-N-acetyl-D-glucosamine + Undecaprenyl-diphospho-N-acetylmuramoyl-L-alanyl-D-glutamyl-meso-2,6-diaminopimeloyl-D-alanyl-D-alanine → H+ + Undecaprenyl-diphospho-N-acetylmuramoyl-(N-acetylglucosamine)-L-ala-D-glu-meso-2,6-diaminopimeloyl-D-ala-D-ala + UDP  (cytosol)
   Genes: CLOINNGCF_964252155_11725
   Rhea 31227, 31228; KEGG R05032, R06174; MetaNetX MNXR139325

5. Fatty-acid-CoA thioesterase (hexadecanoate), EC 3.1.2.2, 3.1.2.22
   H2O + Palmitoyl-CoA (n-C16:0CoA) → CoA + H+ + Hexadecanoate (n-C16:0)  (cytosol)
   Rhea 16645, 16646; KEGG R01274; MetaNetX MNXR99131

6. Glucosamine-1-phosphate N-acetyltransferase, EC 2.3.1.157, 2.3.1.4
   Acetyl-CoA + D-Glucosamine 1-phosphate → N-Acetyl-D-glucosamine 1-phosphate + CoA + H+  (cytosol)
   Genes: CLOINNGCF_964252155_05885 or CLOINNGCF_964252155_19190
   MetaNetX MNXR99841

7. UDP-N-acetylglucosamine diphosphorylase, EC 2.7.7.23
   N-Acetyl-D-glucosamine 1-phosphate + H+ + UTP → Diphosphate + UDP-N-acetyl-D-glucosamine  (cytosol)
   Genes: CLOINNGCF_964252155_05885 or CLOINNGCF_964252155_19190
   MetaNetX MNXR105033

8. UDP-N-acetylglucosamine 1-carboxyvinyltransferase, EC 2.5.1.7
   Phosphoenolpyruvate + UDP-N-acetyl-D-glucosamine → Phosphate + UDP-N-acetyl-3-O-(1-carboxyvinyl)-D-glucosamine  (cytosol)
   Genes: CLOINNGCF_964252155_18050
   Rhea 18681, 18682; KEGG R00660; MetaNetX MNXR105032

9. UDP-N-acetylenolpyruvoylglucosamine reductase, EC 1.3.1.98
   H+ + NADPH + UDP-N-acetyl-3-O-(1-carboxyvinyl)-D-glucosamine → NADP+ + UDP-N-acetylmuramate  (cytosol)
   Genes: CLOINNGCF_964252155_11730 or CLOINNGCF_964252155_12140
   Rhea 12248, 12249; KEGG R03192; MetaNetX MNXR141027

10. UDP-N-acetylmuramoyl-L-alanine synthetase, EC 6.3.2.8
   L-Alanine + ATP + UDP-N-acetylmuramate → ADP + H+ + Phosphate + UDP-N-acetylmuramoyl-L-alanine  (cytosol)
   Genes: CLOINNGCF_964252155_13895
   Rhea 23372, 23373; KEGG R03193; MetaNetX MNXR141024

11. UDP-N-acetylmuramoyl-L-alanyl-D-glutamate synthetase, EC 6.3.2.9
   ATP + D-Glutamate + UDP-N-acetylmuramoyl-L-alanine → ADP + H+ + Phosphate + UDP-N-acetylmuramoyl-L-alanyl-D-glutamate  (cytosol)
   Genes: CLOINNGCF_964252155_19355
   Rhea 16429, 16430; KEGG R02783; MetaNetX MNXR105038

12. UDP-N-acetylmuramoyl-L-alanyl-D-glutamyl-meso-2,6-diaminopimelate synthetase, EC 6.3.2.13
   Meso-2,6-Diaminoheptanedioate + ATP + UDP-N-acetylmuramoyl-L-alanyl-D-glutamate → ADP + H+ + Phosphate + UDP-N-acetylmuramoyl-L-alanyl-D-gamma-glutamyl-meso-2,6-diaminopimelate  (cytosol)
   Genes: CLOINNGCF_964252155_15580
   MetaNetX MNXR105013

13. UTP-glucose-1-phosphate uridylyltransferase (irreversible), EC 2.7.7.64, 2.7.7.9
   D-Glucose 1-phosphate + H+ + UTP → Diphosphate + UDPglucose  (cytosol)
   Genes: CLOINNGCF_964252155_05885
   Rhea 19889, 19890; KEGG R00289; MetaNetX MNXR143121

14. Glutamine-fructose-6-phosphate transaminase, EC 2.6.1.16
   D-Fructose 6-phosphate + L-Glutamine → D-Glucosamine 6-phosphate + L-Glutamate  (cytosol)
   Genes: CLOINNGCF_964252155_03795 or CLOINNGCF_964252155_17070 or CLOINNGCF_964252155_17755
   MetaNetX MNXR100107

15. Phosphoglucosamine mutase, EC 5.4.2.10
   D-Glucosamine 1-phosphate ⇌ D-Glucosamine 6-phosphate  (cytosol)
   Genes: CLOINNGCF_964252155_07855
   Rhea 23424, 23425; KEGG R02060; MetaNetX MNXR102526

16. Glutamate racemase, EC 5.1.1.3
   D-Glutamate ⇌ L-Glutamate  (cytosol)
   Genes: CLOINNGCF_964252155_07620
   Rhea 12813, 12814; KEGG R00260; MetaNetX MNXR100288

17. Myo-inositol 1-phosphatase, EC 3.1.3.25
   H2O + 1D-myo-Inositol 1-phosphate → Myo-Inositol + Phosphate  (cytosol)
   Genes: CLOINNGCF_964252155_08595
   Rhea 27670, 27671; KEGG R01185; MetaNetX MNXR101570

18. Undecaprenyl-diphosphatase
   H2O + Undecaprenyl diphosphate → H+ + Phosphate + Undecaprenyl phosphate  (cytosol)
   Genes: CLOINNGCF_964252155_19360
   Rhea 17069, 17070; MetaNetX MNXR105042

Subsystem: Cell Envelope Biosynthesis